One subsystem of ModelinRefCondition_rib_D_c (bgoli/cbmpy-dev), a genome-scale metabolic model of an organism or community that the file does not name: 5 reactions.
The model file names no subsystems; reactions are grouped by the subsystem or pathway that their identifiers have in BiGG, VMH, KEGG or MetaCyc, so a group may be only a fragment of its pathway.

- (R)-3-Hydroxytetradecanoyl-[acyl-carrier protein] + UDP-N-acetyl-D-glucosamine ⇌ acyl carrier protein + UDP-3-O-(3-hydroxytetradecanoyl)-N-acetylglucosamine in the cytosol. UDP-N-acetylglucosamine acyltransferase (EC 2.3.1.129), no gene assigned.
- H2O + UDP-3-O-(3-hydroxytetradecanoyl)-N-acetylglucosamine → Acetate + UDP-3-O-(3-hydroxytetradecanoyl)-D-glucosamine in the cytosol. UDP-3-O-acetylglucosamine deacetylase (EC 3.5.1.108), no gene assigned.
- (R)-3-Hydroxytetradecanoyl-[acyl-carrier protein] + UDP-3-O-(3-hydroxytetradecanoyl)-D-glucosamine → H+ + acyl carrier protein + UDP-2,3-bis(3-hydroxytetradecanoyl)glucosamine in the cytosol. UDP-3-O-(3-hydroxymyristoyl)glucosamine acyltransferase (EC 2.3.1.191), no gene assigned.
- H2O + UDP-2,3-bis(3-hydroxytetradecanoyl)glucosamine → 2 H+ + 2,3-Bis(3-hydroxytetradecanoyl)-beta-D-glucosaminyl 1-phosphate + UMP in the cytosol. UDP-sugar hydrolase (EC 3.6.1.54), no gene assigned.
- 2,3-Bis(3-hydroxytetradecanoyl)-beta-D-glucosaminyl 1-phosphate + UDP-2,3-bis(3-hydroxytetradecanoyl)glucosamine → H+ + UDP + Lipid A Disaccharide in the cytosol. Lipid A disaccaride synthase (EC 2.4.1.182), no gene assigned.

Subsystem: Lipopolysaccharide Biosynthesis / Recycling